ethylene biosynthesis III (microbes) in an organism or community that the file does not name
Subsystem of HS (PaulineGHG/aucomana), a genome-scale metabolic model of an organism or community that the file does not name. It holds 4 reactions and 4 genes.

reaction | equation | compartment | EC | gene rule | PMID
L-methionine:2-oxo-acid aminotransferase | L-methionine + a 2-oxo carboxylate ⇌ 4-(methylsulfanyl)-2-oxobutanoate + a proteinogenic amino acid | cytosol | - | CP000802_1_0651 | -
Fenton reaction | hydrogen peroxide + Fe2+ → hydroxyl radical + OH- + Fe3+ | cytosol | - | - | -
RXN-12541 | 2 dioxygen + 2 Fe2+ → 2 superoxide + 2 Fe3+ | cytosol | - | - | -
superoxide dismutase (Cu-Zn) | 2 superoxide + 2 H+ → hydrogen peroxide + dioxygen | cytosol | - | (CP000802_1_4137) or (CP000802_1_1715) or (CP000802_1_1727) | -

Genes: CP000802_1_0651, CP000802_1_4137, CP000802_1_1715, CP000802_1_1727